One subsystem of 170187.11 (emmamglass/PATHGENN), a genome-scale metabolic model of Streptococcus pneumoniae TIGR4: 20 reactions and 6 genes.
The model file names no subsystems; reactions are grouped by the subsystem or pathway that their identifiers have in BiGG, VMH, KEGG or MetaCyc, so a group may be only a fragment of its pathway.
Identifiers like abs:AZOBR_p1130155 are KEGG genes, often of other species, which seem to stand in for this genome's matching genes.

1. glutathione-S-transferase, EC 2.5.1.18
   2,3-Epoxyaflatoxin B1 + GSH ⇌ Aflatoxin B1exo-8,9-epoxide-GSH  (cytosol)
   Genes: abs:AZOBR_p1130155 or sas:SAS0873 or sjp:SJA_C1-19860

2. 1,1-Dichloroethylene-Epoxide:Glutathione S-(Chloroepoxyethyl)Transferase [2-(S-Glutathionyl)Acetyl-Chloride-Forming], EC 2.5.1.18
   2,2-Dichlorooxirane + GSH ⇌ 2-(S-Glutathionyl)acetyl chloride + Cl- + H+  (cytosol)
   Genes: abs:AZOBR_p1130155 or sas:SAS0873 or sjp:SJA_C1-19860

3. Trichloroethene:Glutathione S-(1,2-Dichlorovinyl)Transferase, EC 2.5.1.18
   TCE + GSH ⇌ DCVG + H+ + Cl-  (cytosol)
   Genes: abs:AZOBR_p1130155 or sas:SAS0873 or sjp:SJA_C1-19860

4. 2-(S-Glutathionyl)Acetyl-Chloride:Glutathione 2-(S-Glutathionyl)Acetyltransferase, EC 2.5.1.18
   GSH + 2-(S-Glutathionyl)acetyl chloride ⇌ 2-(S-Glutathionyl)acetyl glutathione + H+ + Cl-  (cytosol)
   Genes: abs:AZOBR_p1130155 or sas:SAS0873 or sjp:SJA_C1-19860

5. Chloroacetyl-Chloride:Glutathione S-Chloroacetyltransferase, EC 2.5.1.18
   Chloroacetyl chloride + GSH ⇌ S-(2-Chloroacetyl)glutathione + H+ + Cl-  (cytosol)
   Genes: abs:AZOBR_p1130155 or sas:SAS0873 or sjp:SJA_C1-19860

6. 1-Nitro-5-Hydroxy-6-Glutathionyl-5,6-Dihydronaphthalene Glutathione-Lyase (Epoxide-Forming), EC 2.5.1.18
   1-Nitronaphthalene-5,6-oxide + GSH ⇌ 1-Nitro-5-hydroxy-6-glutathionyl-5,6-dihydronaphthalene  (cytosol)
   Genes: abs:AZOBR_p1130155 or sas:SAS0873 or sjp:SJA_C1-19860

7. 1-Nitro-7-Hydroxy-8-Glutathionyl-7,8-Dihydronaphthalene Glutathione-Lyase (Epoxide-Forming), EC 2.5.1.18
   1-Nitronaphthalene-7,8-oxide + GSH ⇌ 1-Nitro-7-hydroxy-8-glutathionyl-7,8-dihydronaphthalene  (cytosol)
   Genes: abs:AZOBR_p1130155 or sas:SAS0873 or sjp:SJA_C1-19860

8. 2,3-Dihydro-2-S-Glutathionyl-3-Hydroxy Bromobenzene Glutathione-Lyase (Epoxide-Forming), EC 2.5.1.18
   Bromobenzene-2,3-oxide + GSH ⇌ 2,3-Dihydro-2-S-glutathionyl-3-hydroxy bromobenzene  (cytosol)
   Genes: abs:AZOBR_p1130155 or sas:SAS0873 or sjp:SJA_C1-19860

9. 7,8-dihydro-7-hydroxy-8-S-glutathionyl-benzo[a]pyrene hydrolase, EC 2.5.1.18
   Benzo[a]pyrene-cis-7,8-dihydrodiol + GSH ⇌ 7,8-Dihydro-7-hydroxy-8-S-glutathionyl-benzo[a]pyrene + H2O  (cytosol)
   Genes: abs:AZOBR_p1130155 or sas:SAS0873 or sjp:SJA_C1-19860

10. (1S)-Hydroxy-(2S)-Glutathionyl-1,2-Dihydronaphthalene Glutathione-Lyase (Epoxide-Forming), EC 2.5.1.18
   (1S,2R)-Naphthalene epoxide + GSH ⇌ (1S)-Hydroxy-(2S)-glutathionyl-1,2-dihydronaphthalene  (cytosol)
   Genes: abs:AZOBR_p1130155 or sas:SAS0873 or sjp:SJA_C1-19860

11. S-(2,2-Dichloro-1-Hydroxy)Ethyl-Glutathione 2,2-Dichloroacetaldehyde-Lyase (Glutathione-Forming), EC 2.5.1.18
   2,2-Dichloroacetaldehyde + GSH ⇌ S-(2,2-Dichloro-1-hydroxy)ethyl glutathione  (cytosol)
   Genes: abs:AZOBR_p1130155 or sas:SAS0873 or sjp:SJA_C1-19860

12. 4,5-Dihydro-4-Hydroxy-5-S-Glutathionyl-Benzo[A]Pyrene Glutathione-Lyase (Epoxide-Forming), EC 2.5.1.18
   Benzo[a]pyrene-4,5-oxide + GSH ⇌ 4,5-Dihydro-4-hydroxy-5-S-glutathionyl-benzo[a]pyrene  (cytosol)
   Genes: abs:AZOBR_p1130155 or sas:SAS0873 or sjp:SJA_C1-19860

13. 2-Bromoacetaldehyde:Glutathione S-(Formylmethyl)Transferase, EC 2.5.1.18
   2-Bromoacetaldehyde + GSH ⇌ HBr + S-(Formylmethyl)glutathione + H+  (cytosol)
   Genes: abs:AZOBR_p1130155 or sas:SAS0873 or sjp:SJA_C1-19860

14. 1,2-Dibromoethane:Glutathione Ethylenetransferase, EC 2.5.1.18
   1,2-Dibromoethane + GSH ⇌ Glutathione episulfonium ion + H+ + 2 HBr  (cytosol)
   Genes: abs:AZOBR_p1130155 or sas:SAS0873 or sjp:SJA_C1-19860

15. (1R)-Glutathionyl-(2R)-Hydroxy-1,2-Dihydronaphthalene Glutathione-Lyase (Epoxide-Forming), EC 2.5.1.18
   GSH + (1S,2R)-Naphthalene epoxide ⇌ (1R)-Glutathionyl-(2R)-hydroxy-1,2-dihydronaphthalene  (cytosol)
   Genes: abs:AZOBR_p1130155 or sas:SAS0873 or sjp:SJA_C1-19860

16. 3,4-Dihydro-3-Hydroxy-4-S-Glutathionyl Bromobenzene Glutathione-Lyase (Epoxide-Forming), EC 2.5.1.18
   Bromobenzene-3,4-oxide + GSH ⇌ 3,4-Dihydro-3-hydroxy-4-S-glutathionyl bromobenzene  (cytosol)
   Genes: abs:AZOBR_p1130155 or sas:SAS0873 or sjp:SJA_C1-19860

17. 1-Nitro-5-Glutathionyl-6-Hydroxy-5,6-Dihydronaphthalene Glutathione-Lyase (Epoxide-Forming), EC 2.5.1.18
   GSH + 1-Nitronaphthalene-5,6-oxide ⇌ 1-Nitro-5-glutathionyl-6-hydroxy-5,6-dihydronaphthalene  (cytosol)
   Genes: abs:AZOBR_p1130155 or sas:SAS0873 or sjp:SJA_C1-19860

18. (1R)-Hydroxy-(2R)-Glutathionyl-1,2-Dihydronaphthalene Glutathione-Lyase (Epoxide-Forming), EC 2.5.1.18
   (1R,2S)-Naphthalene epoxide + GSH ⇌ (1R)-Hydroxy-(2R)-glutathionyl-1,2-dihydronaphthalene  (cytosol)
   Genes: abs:AZOBR_p1130155 or sas:SAS0873 or sjp:SJA_C1-19860

19. 1-Nitro-7-Glutathionyl-8-Hydroxy-7,8-Dihydronaphthalene Glutathione-Lyase (Epoxide-Forming), EC 2.5.1.18
   GSH + 1-Nitronaphthalene-7,8-oxide ⇌ 1-Nitro-7-glutathionyl-8-hydroxy-7,8-dihydronaphthalene  (cytosol)
   Genes: abs:AZOBR_p1130155 or sas:SAS0873 or sjp:SJA_C1-19860

20. Trichloroethanol:NAD+ oxidoreductase, EC 1.1.1.1
   Chloral hydrate + NADH + H+ ⇌ Trichloroethanol + H2O + NAD  (cytosol)
   Genes: std:SPPN_10495 or spn:SP_1855 or spn:SP_0285

Genes: abs:AZOBR_p1130155, sas:SAS0873, sjp:SJA_C1-19860, std:SPPN_10495, spn:SP_1855, spn:SP_0285

Subsystem: Metabolism of xenobiotics by cytochrome P450